One subsystem of GCF_009874155.1 (pascalaldo/bigg_models_data), a genome-scale metabolic model of an organism or community that the file does not name: 11 reactions and 8 genes.
The model file names no subsystems; reactions are grouped by the subsystem or pathway that their identifiers have in BiGG, VMH, KEGG or MetaCyc, so a group may be only a fragment of its pathway.

reaction | equation | compartment | EC | gene rule | PMID
Cardiolipin synthase (n-C16:0) | 2 Phosphatidylglycerol (dihexadecanoyl, n-C16:0) ⇌ Cardiolipin (tetrahexadecanoyl, n-C16:0) + Glycerol | cytosol | - | CLOINNGCF_009874155_01840 | -
CLS | CDP-1,2-dihexadecanoylglycerol + Phosphatidylglycerol (dihexadecanoyl, n-C16:0) ⇌ Cardiolipin (tetrahexadecanoyl, n-C16:0) + CMP + H+ | cytosol | - | - | -
Diacylglycerol kinase (n-C16:0) | 1,2-Diacyl-sn-glycerol (dihexadecanoyl, n-C16:0) + ATP → ADP + H+ + 1,2-dihexadecanoyl-sn-glycerol 3-phosphate | cytosol | 2.7.1.107 | CLOINNGCF_009874155_14255 | -
CDP-diacylglycerol synthetase (n-C16:0) | CTP + H+ + 1,2-dihexadecanoyl-sn-glycerol 3-phosphate → CDP-1,2-dihexadecanoylglycerol + Diphosphate | cytosol | 2.7.7.41 | CLOINNGCF_009874155_05165 or CLOINNGCF_009874155_06885 | -
Phosphatidylglycerol synthase (n-C16:0) | CDP-1,2-dihexadecanoylglycerol + Glycerol 3-phosphate → CMP + H+ + Phosphatidylglycerophosphate (dihexadecanoyl, n-C16:0) | cytosol | 2.7.8.5 | CLOINNGCF_009874155_12005 | -
Glycerol 3 phosphate dehydrogenase  NAD | Dihydroxyacetone phosphate + H+ + NADH ⇌ Glycerol 3-phosphate + NAD+ | cytosol | 1.1.1.8, 1.1.1.94 | CLOINNGCF_009874155_07905 or CLOINNGCF_009874155_16055 | -
Phosphatidylglycerol phosphate phosphatase (periplasm, n-C16:0) | H2O + Phosphatidylglycerophosphate (dihexadecanoyl, n-C16:0) → Phosphatidylglycerol (dihexadecanoyl, n-C16:0) + Phosphate | periplasm | 3.1.3.27 | - | -
Cardiolipin synthase (periplasmic, n-C16:0) | 2 Phosphatidylglycerol (dihexadecanoyl, n-C16:0) ⇌ Cardiolipin (tetrahexadecanoyl, n-C16:0) + Glycerol | periplasm | - | - | -
Cardiolipin hydrolase (periplasm, n-C16:0) | Cardiolipin (tetrahexadecanoyl, n-C16:0) + H2O → H+ + 1,2-dihexadecanoyl-sn-glycerol 3-phosphate + Phosphatidylglycerol (dihexadecanoyl, n-C16:0) | periplasm | - | - | -
Phosphatidate phosphatase (periplasmic, n-C16:0) | H2O + 1,2-dihexadecanoyl-sn-glycerol 3-phosphate → 1,2-Diacyl-sn-glycerol (dihexadecanoyl, n-C16:0) + Phosphate | periplasm | 3.1.3.4 | - | -
Sulfite reductase | 5 H+ + 3 NADH + Sulfite → 3 H2O + Hydrogen sulfide + 3 NAD+ | cytosol | - | CLOINNGCF_009874155_08775 | -

Subsystem: Glycerophospholipid metabolism